metabat1.59 (gzampieri/syntrophy): Reactions with no subsystem
Organism: an organism or community that the file does not name
130 reactions and 68 genes.

reaction | equation | compartment | EC | gene rule | PMID
ATP:D-fructose 6-phosphotransferase | ATP + D-Fructose -> H+ + ADP + D-fructose-6-phosphate | cytosol | 2.7.1.4 | metabat1_59__contig889_340 | -
D-glucose-6-phosphate aldose-ketose-isomerase | D-glucose-6-phosphate <-> D-fructose-6-phosphate | cytosol | 5.3.1.9 | - | -
Shikimate:NADP+ 5-oxidoreductase | NADP + Shikimate <-> H+ + NADPH + 5-Dehydroshikimate | cytosol | 1.1.1.25 | metabat1_59__contig889_43 | -
2-Propyn-1-al:NAD+ oxidoreductase | H2O + NAD + 2-Propyn-1-al <-> 2 H+ + NADH + Propynoate | cytosol | 1.2.1.3, 1.1.1.70 | metabat1_59__contig889_1186 | -
dTDPglucose 4-epimerase | dTDPglucose <-> dTDP-galactose | cytosol | 5.1.3.2 | metabat1_59__contig889_1775 | -
alpha-D-Hexose 1-phosphate 1,6-phosphomutase | alpha-D-Hexose 1-phosphate <-> alpha-D-Hexose 6-phosphate | cytosol | 5.4.2.2, 2.7.5.1 | metabat1_59__contig889_581 or metabat1_59__contig889_587 | -
Geranylgeranyl diphosphate:sn-glyceryl phosphate | Geranylgeranyl diphosphate + sn-Glyceryl phosphate <-> H+ + PPi + sn-3-O-(Geranylgeranyl)glycerol 1-phosphate | cytosol | 2.5.1.41 | metabat1_59__contig889_1613 | -
3-Phospho-D-erythronate hydro-lyase | 3-Phospho-D-erythronate <-> H2O + Phosphoenol-4-deoxy-3-tetrulosonate | cytosol | 4.2.1.11 | metabat1_59__contig889_225 | -
S-Adenosyl-L-methionine:2-(3-carboxy-3-aminopropyl)-L-histidine methyltransferase | S-Adenosyl-L-methionine + 2-(3-Carboxy-3-aminopropyl)-L-histidine -> H+ + S-Adenosyl-homocysteine + 2-[3-Carboxy-3-(methylammonio)propyl]-L-histidine | cytosol | 2.1.1.98 | metabat1_59__contig889_308 | -
dTDP-6-deoxy-L-mannose:NADP+ 4-oxidoreductase | NADP + GDP-L-rhamnose <-> H+ + NADPH + GDP-4-oxo-L-rhamnose | cytosol | 1.1.1.133 | metabat1_59__contig889_388 | -
rxn03282 | NAD + 5beta-Cholestane-3alpha,7alpha,26-triol <-> H+ + NADH + 3alpha,7alpha-Dihydroxy-5beta-cholestan-26-al | cytosol | 1.1.1.1 | - | -
3alpha,7alpha-Dihydroxy-5beta-cholestan-26-al:NAD+ oxidoreductase | H2O + NAD + 3alpha,7alpha-Dihydroxy-5beta-cholestan-26-al <-> 2 H+ + NADH + 3alpha,7alpha-Dihydroxy-5beta-cholestanate | cytosol | 1.2.1.3, 1.1.1.70 | metabat1_59__contig889_1186 | -
acetyl-CoA C-acyltransferase, putative / 3-ketoacyl-CoA thiolase, putative | CoA + 3alpha,7alpha-Dihydroxy-5beta-24-oxocholestanoyl-CoA -> Propionyl-CoA + Chenodeoxyglycocholoyl-CoA | cytosol | 2.3.1.16 | metabat1_59__contig889_1359 | -
Se-Adenosylselenohomocysteine hydrolase | H2O + Se-Adenosylselenohomocysteine <-> Adenosine + Selenohomocysteine | cytosol | 3.3.1.1 | metabat1_59__contig889_532 | -
5'-ribonucleotide phosphohydrolase | H2O + 5'-Ribonucleotide -> H+ + Phosphate + Ribonucleoside | cytosol | 3.1.3.5 | metabat1_59__contig889_750 | -
NCAIR synthetase and NCAIR mutase | ATP + H2CO3 + AIR -> H+ + ADP + Phosphate + 5'-Phosphoribosyl-4-carboxy-5-aminoimidazole | cytosol | 6.3.4.18 | - | -
FACOAL140(ISO) | ATP + CoA + fa1 -> AMP + PPi + fa1coa | cytosol | 6.2.1.3 | metabat1_59__contig889_1503 | -
FACOAL150(anteiso) | ATP + CoA + fa4 -> AMP + PPi + fa4coa | cytosol | 6.2.1.3 | metabat1_59__contig889_1503 | -
FACOAL150(ISO) | ATP + CoA + fa3 -> AMP + PPi + fa3coa | cytosol | 6.2.1.3 | metabat1_59__contig889_1503 | -
FACOAL160(ISO) | ATP + CoA + fa6 -> AMP + PPi + fa6coa | cytosol | 6.2.1.3 | metabat1_59__contig889_1503 | -
FACOAL170(anteiso) | ATP + CoA + fa12 -> AMP + PPi + fa12coa | cytosol | 6.2.1.3 | metabat1_59__contig889_1503 | -
FACOAL170(ISO) | ATP + CoA + fa11 -> AMP + PPi + fa11coa | cytosol | 6.2.1.3 | metabat1_59__contig889_1503 | -
Dinucleotide nucleotidohydrolase | H2O + Dinucleotide -> 2 Mononucleotide | cytosol | 3.6.1.23, 3.6.1.9, 3.6.1.19 | metabat1_59__contig889_563 | -
NADH:ubiquinone oxidoreductase | H+ + NADH + Q -> NAD + QH2 | cytosol | 1.6.5.9 | metabat1_59__contig889_1763 | -
Diphthine:ammonia ligase (ADP-forming) | NH3 + ATP + Diphthine -> H+ + ADP + Phosphate + Diphthamide | cytosol | 6.3.1.14, 6.3.2.22 | metabat1_59__contig889_1727 | -
ATP:deoxynucleoside-phosphate phosphotransferase | ATP + Deoxynucleoside phosphate <-> ADP + Deoxynucleoside diphosphate | cytosol | 2.7.4.25, 2.7.4.14, 2.7.4.13 | metabat1_59__contig889_237 | -
Reduced flavodoxin:dinitrogen oxidoreductase (ATP-hydrolysing) | 16 H2O + 16 ATP + N2 + 4 Reduced flavodoxin -> 18 H+ + 2 NH3 + 16 ADP + 16 Phosphate + H2 + 4 Oxidized flavodoxin | cytosol | 1.19.6.1 | (metabat1_59__contig889_1515 or metabat1_59__contig889_311 or metabat1_59__contig889_616) and (metabat1_59__contig889_608 or metabat1_59__contig889_613) and metabat1_59__contig889_658 | -
formate dehydrogenase (hydrogenase) | CO2 + H2 -> H+ + Formate | cytosol | 1.17.99.7 | (metabat1_59__contig889_1239 or metabat1_59__contig889_617) and (metabat1_59__contig889_3 or metabat1_59__contig889_624) | -
Anaerobic Adenosine desoxribonucleotide-triphosphate reductase | H+ + ATP + Formate -> CO2 + H2O + dATP | cytosol | 1.1.98.6 | metabat1_59__contig889_640 | -
NAD kinase (dATP) | NAD + dATP -> H+ + NADP + dADP | cytosol | 2.7.1.23 | metabat1_59__contig889_1284 | -
Archaeal biomass reaction | 24.3315 H2O + 30.2005 ATP + 0.00206377 NAD + 0.000938079 AMP + 9.38079e-05 NADP + 0.36112 L-Glutamate + 0.000375231 NADPH + 0.36112 L-Glutamine + 4.69039e-05 CoA + 0.15872 UTP + 0.157033 L-Methionine + 9.38079e-05 NADH + 9.38079e-05 Acetyl-CoA + 0.236855 GTP + 0.205221 L-Aspartate + 0.370191 L-Alanine + 0.566341 Glycine + 4.69039e-05 Succinyl-CoA + 0.447857 L-Lysine + 0.26758 L-Arginine + 0.146995 CTP + 0.299894 L-Serine + 0.222795 L-Proline + 0.0753987 L-Tryptophan + 0.24377 L-Phenylalanine + 0.153632 L-Tyrosine + 0.0788002 L-Cysteine + 9.38079e-05 Tetrahydrofolate + 0.480738 L-Leucine + 0.039251 dATP + 0.113382 L-Histidine + 0.425748 L-Valine + 0.25851 L-Threonine + 0.0254954 dGTP + 0.039251 TTP + 0.374159 L-Isoleucine + 0.0254954 dCTP + 0.0193244 CoM + 0.000750463 Coenzyme F420 + 0.000469039 HTP + 0.205221 L-Asparagine + 0.00244823 2,3-O-phytanyl-sn-glycero-1-phospho-myo-inositol + 0.0245777 Putrescine + 0.00187616 Factor F430 + 0.00440897 Homospermidine + 2.3452e-05 coenzyme F390 (adenosine) + 2.3452e-05 coenzyme F390 (guanosine) + 0.0221387 tetrahydrosarcinapterin + 0.00440897 Coalpha-[alpha-(5-hydroxybenzimidazolyl)]-Cobeta-adenosylcobamide + 0.00244823 2-O-(3’-hydroxy)phytanyl-3-O-phytanyl-sn-glycero-l-phosphoethanolamine + 0.0091582 2-O-(3’-hydroxy)phytanyl-3-O-phytanyl-sn-glycerol-1-phospho-3’’-sn-glycerol + 0.0122412 2-O-(3'-hydroxyl)phytanyl-3-O-phytanyl-sn-glycero-1-phospho-myo-inositol + 0.0104277 2-O-(3’-hydroxy)phytanyl-3-O-phytanyl-sn-glycero-l-phosphoserine + 0.000634726 2,3-O-phytanyl-sn-glycero-1-phosphoethanolamine + 0.000634726 2,3-di-O-phytanyl-sn-glycerol-1-phospho-3’-sn-glycerol + 0.00117878 2,3-O-phytanyl-sn-glycero-1-phosphoserine + 0.0146894 glucosaminyl archaetidyl-myo-inositol + 0.00120667 Glycogen -> 30 H+ + 29.9981 ADP + 30 Phosphate + 0.868838 PPi + Biomass | cytosol | - | - | -
Anaerobic Cytosine desoxribonucleotide-triphosphate reductase | H+ + Formate + CTP -> CO2 + H2O + dCTP | cytosol | 1.1.98.6 | metabat1_59__contig889_640 | -
NAD kinase (dCTP) | NAD + dCTP -> H+ + NADP + dCDP | cytosol | 2.7.1.23 | metabat1_59__contig889_1284 | -
Anaerobic Guanine desoxribonucleotide-triphosphate reductase | H+ + Formate + GTP -> CO2 + H2O + dGTP | cytosol | 1.1.98.6 | metabat1_59__contig889_640 | -
NAD kinase (dGTP) | NAD + dGTP -> H+ + NADP + dGDP | cytosol | 2.7.1.23 | metabat1_59__contig889_1284 | -
Anaerobic Uridine desoxribonucleotide-triphosphate reductase | H+ + Formate + UTP -> CO2 + H2O + dUTP | cytosol | 1.1.98.6 | metabat1_59__contig889_640 | -
myo-inositol-phosphate phosphohydrolase | H2O + myo-Inositol phosphate -> Phosphate + L-Inositol | cytosol | 3.1.3.25 | metabat1_59__contig889_1285 | -
CDP-digeranyl-sn-glycero-myo-inositol 3-phosphatidyltransferase | L-Inositol + CDP-2,3-digeranylgeranyl-sn-glycerol -> H+ + CMP + 2,3-di-O-geranyl-sn-glycero-1-phospho-myo-inositol | cytosol | - | - | -
archaetidylinositol hydrogenase | 8 H+ + 8 NADPH + 2,3-di-O-geranyl-sn-glycero-1-phospho-myo-inositol <-> 8 NADP + 2,3-O-phytanyl-sn-glycero-1-phospho-myo-inositol | cytosol | 1.3.7.11 | metabat1_59__contig889_456 or metabat1_59__contig889_8 | -
archaeatidylinositol N-acetylglucosaminyltransferase | UDP-N-acetylglucosamine + 2,3-O-phytanyl-sn-glycero-1-phospho-myo-inositol -> UDP + N-Acetyl-D-glucosaminyl archaetidylinositol | cytosol | - | - | -
N-acetylglucosaminylarchaeatidylinositol deacetylase | H2O + N-Acetyl-D-glucosaminyl archaetidylinositol -> Acetate + glucosaminyl archaetidyl-myo-inositol | cytosol | - | - | -
CDP-digeranyl-sn-glycero-myo-inositol 3-phosphatidyltransferase (3' hydroxy) | L-Inositol + CDP-2-O-(3’-hydroxy)geranyl-3-O-geranyl-sn-glycerol -> H+ + CMP + 2-O-(3'hydroxy)geranyl-3-O-geranyl-sn-glycero-1-phospho-myo-inositol | cytosol | - | - | -
hydroxyarchaetidylinositol hydrogenase | 7 H+ + 7 NADPH + 2-O-(3'hydroxy)geranyl-3-O-geranyl-sn-glycero-1-phospho-myo-inositol <-> 7 NADP + 2-O-(3'-hydroxyl)phytanyl-3-O-phytanyl-sn-glycero-1-phospho-myo-inositol | cytosol | - | - | -
4-amino-2-methyl-5-phosphomethylpyrimidine synthetase | H2O + NAD + AIR -> 4 H+ + 2 Formate + NADH + 4-Amino-5-phosphomethyl-2-methylpyrimidine | cytosol | 4.1.99.17 | metabat1_59__contig889_594 or metabat1_59__contig889_635 | -
fumarate reductase | Fumarate + Menaquinol 8 -> Succinate + Menaquinone 8 | cytosol | 1.3.5.4 | metabat1_59__contig889_332 | -
O-Succinyl-L-homoserine succinate-lyase (adding cysteine) | H+ + Succinate + Cystathionine <-> L-Cysteine + O-Succinyl-L-homoserine | cytosol | 2.5.1.48 | - | -
7-mercaptoheptanoate synthase | H+ + NADH + L-Cysteine + 7-oxoheptanoic acid <-> NAD + L-Serine + 7-mercaptoheptanoic acid | cytosol | - | - | -
diphosphate:L-serine O-phosphotransferase | PPi + L-Serine -> H+ + Phosphate + phosphoserine | cytosol | 2.7.1.80 | - | -
L-Serine hydro-lyase (adding homocysteine) | Homocysteine + L-Serine <-> H2O + Cystathionine | cytosol | 4.2.1.22, 4.2.1.21 | - | -
CDP-2,3-di-O-geranylgeranyl-sn-glyceroserine O-archaetidyltransferase | L-Serine + CDP-2,3-digeranylgeranyl-sn-glycerol -> H+ + CMP + 2,3-di-O-geranylgeranyl-sn-glyceroserine | cytosol | - | - | -
archaetidylserine hydrogenase | 8 H+ + 8 NADPH + 2,3-di-O-geranylgeranyl-sn-glyceroserine <-> 8 NADP + 2,3-O-phytanyl-sn-glycero-1-phosphoserine | cytosol | - | - | -
CDP-2-O-(3'-hydroxy)geranyl-3-O-geranyl-sn-glyceroserine O-archaetidyltransferase | L-Serine + CDP-2-O-(3’-hydroxy)geranyl-3-O-geranyl-sn-glycerol -> H+ + CMP + 2-O-(3’-hydroxy)geranyl-3-O-geranyl-sn-glyceroserine | cytosol | - | - | -
hydroxyarchaetidylserine hydrogenase | 7 H+ + 7 NADPH + 2-O-(3’-hydroxy)geranyl-3-O-geranyl-sn-glyceroserine <-> 7 NADP + 2-O-(3’-hydroxy)phytanyl-3-O-phytanyl-sn-glycero-l-phosphoserine | cytosol | - | - | -
hydroxyarchaetidylserine decarboxylase | H+ + 2-O-(3’-hydroxy)phytanyl-3-O-phytanyl-sn-glycero-l-phosphoserine -> CO2 + 2-O-(3’-hydroxy)phytanyl-3-O-phytanyl-sn-glycero-l-phosphoethanolamine | cytosol | - | - | -
fumarate reductase | Fumarate + 2-Demethylmenaquinol 8 -> Succinate + 2-Demethylmenaquinone 8 | cytosol | 1.3.5.4 | metabat1_59__contig889_332 | -
3-ketoacyl-CoA thiolase | CoA + 3-Oxostearoyl-CoA -> H+ + Acetyl-CoA + Palmitoyl-CoA | cytosol | 2.3.1.16 | metabat1_59__contig889_1359 | -
pyruvate ferredoxin oxidoreductase | CO2 + H+ + Acetyl-CoA + 2 Reducedferredoxin <-> Pyruvate + CoA + 2 Oxidizedferredoxin | cytosol | 1.2.7.1, 1.2.7.2 | metabat1_59__contig889_436 and metabat1_59__contig889_438 and metabat1_59__contig889_439 | -
2-Acetolactate pyruvate-lyase (carboxylating) | ALCTT + TPP <-> Pyruvate + 2-Hydroxyethyl-ThPP | cytosol | 2.2.1.6, 4.1.3.18 | (metabat1_59__contig889_1686 or metabat1_59__contig889_567 or metabat1_59__contig889_740) and metabat1_59__contig889_741 | -
PDH2 | Pyruvate + 2 H+ + CoA + FMN -> CO2 + Acetyl-CoA + FMNH2 | cytosol | 1.2.7.1, 1.2.7.2 | metabat1_59__contig889_436 and metabat1_59__contig889_438 and metabat1_59__contig889_439 | -
acetyl-CoA:corrinoid protein O-acetyltransferase | 2 H+ + Acetyl-CoA + Corrinoid <-> CoA + Methylcorrinoid + CO | cytosol | 2.3.1.169 | metabat1_59__contig889_464 | -
alpha-ketopimelate:CoA ligase | H2O + Acetyl-CoA + 2-oxoheptanedioic acid -> H+ + CoA + (R)-(homo)3citrate | cytosol | - | - | -
TMDSf | 5-10-Methylenetetrahydrofolate + dUMP + FMNH2 <-> H+ + FMN + Tetrahydrofolate + dTMP | cytosol | 2.1.1.45 | - | -
(S)-2-Acetolactate pyruvate-lyase (carboxylating) | TPP + (2S)-2-hydroxy-2-methyl-3-oxobutanoate <-> Pyruvate + 2-Hydroxyethyl-ThPP | cytosol | 2.2.1.6, 4.1.3.18 | (metabat1_59__contig889_1686 or metabat1_59__contig889_567 or metabat1_59__contig889_740) and metabat1_59__contig889_741 | -
(S)-2-Aceto-2-hydroxybutanoate pyruvate-lyase (carboxylating) | 2-Hydroxyethyl-ThPP + 2-Oxobutyrate <-> TPP + 2-Aceto-2-hydroxybutanoate | cytosol | 2.2.1.6, 4.1.3.18 | (metabat1_59__contig889_1686 or metabat1_59__contig889_567 or metabat1_59__contig889_740) and metabat1_59__contig889_741 | -
2-oxobutanoate:ferredoxin 2-oxidoreductase (CoA-propionylating) | CoA + 2-Oxobutyrate + 2 Oxidizedferredoxin -> CO2 + H+ + Propionyl-CoA + 2 Reducedferredoxin | cytosol | 1.2.7.7 | metabat1_59__contig889_1448 and metabat1_59__contig889_1449 and metabat1_59__contig889_436 and metabat1_59__contig889_438 and metabat1_59__contig889_439 | -
2-oxoglutarate synthase | CO2 + H+ + Succinyl-CoA + 2 Reducedferredoxin <-> 2-Oxoglutarate + CoA + 2 Oxidizedferredoxin | cytosol | 1.2.7.3, 1.2.7.9 | metabat1_59__contig889_1132 and metabat1_59__contig889_1133 and metabat1_59__contig889_1134 | -
methylene tetrahydrofolate reductase (bifurcating) | 2 NAD + 5-Methyltetrahydrofolate + 2 Reducedferredoxin <-> 2 NADH + 5-10-Methylenetetrahydrofolate + 2 Oxidizedferredoxin | cytosol | - | - | -
formate dehydrogenase (ferredoxin) | CO2 + H+ + 2 Reducedferredoxin -> Formate + 2 Oxidizedferredoxin | cytosol | 1.17.99.7 | (metabat1_59__contig889_1239 or metabat1_59__contig889_617) and (metabat1_59__contig889_3 or metabat1_59__contig889_624) | -
5'-nucleotidase (dIMP) | H2O + dIMP -> Phosphate + Deoxyinosine | cytosol | 3.1.3.5 | metabat1_59__contig889_750 | -
nucleoside-triphosphatase (dITP) | H2O + dITP -> H+ + Phosphate + dIDP | cytosol | 3.6.1.15 | metabat1_59__contig889_1104 | -
fatty-acid--CoA ligase (octadecynoate) | ATP + CoA + octadecynoate -> AMP + PPi + Octadecynoyl-CoA | cytosol | 6.2.1.3 | metabat1_59__contig889_1503 | -
dihydroxy-acid dehydratase (2,3-dihydroxy-3-methylpentanoate) | 2,3-Dihydroxy-3-methylvalerate -> H2O + (R)-2-Oxo-3-methylpentanoate | cytosol | 4.2.1.9 | metabat1_59__contig889_735 | -
fatty-acid--CoA ligase (Iso-C16:1) | ATP + CoA + Fatty acid (Iso-C16:1) <-> H+ + AMP + PPi + Iso-C16:1 CoA | cytosol | 6.2.1.3 | metabat1_59__contig889_1503 | -
fatty-acid--CoA ligase (anteiso-C17:1) | ATP + CoA + Fatty acid (Anteiso-C17:1) <-> H+ + AMP + PPi + Anteiso-C17:1 CoA | cytosol | 6.2.1.3 | metabat1_59__contig889_1503 | -
fatty-acid--CoA ligase (Iso-C17:1) | ATP + CoA + Fatty acid (Iso-C17:1) <-> H+ + AMP + PPi + Iso-C17:1 CoA | cytosol | 6.2.1.3 | metabat1_59__contig889_1503 | -
phosphoribosylaminoimidazole carboxylase (ATP-dependent) | CO2 + H2O + ATP + AIR -> 2 H+ + ADP + Phosphate + 5'-Phosphoribosyl-4-carboxy-5-aminoimidazole | cytosol | 6.3.4.18 | - | -
NAD kinase (GTP) | NAD + GTP -> H+ + NADP + GDP | cytosol | 2.7.1.23 | metabat1_59__contig889_1284 | -
NAD kinase (dTTP) | NAD + TTP -> H+ + NADP + dTDP | cytosol | 2.7.1.23 | metabat1_59__contig889_1284 | -
fatty-acid--CoA ligase (Iso-C14:0) | ATP + CoA + fa1 -> AMP + PPi + Iso-C14:0 CoA | cytosol | 6.2.1.3 | metabat1_59__contig889_1503 | -
fatty-acid--CoA ligase (anteiso-C15:0) | ATP + CoA + fa4 -> AMP + PPi + Anteiso-C15:0 CoA | cytosol | 6.2.1.3 | metabat1_59__contig889_1503 | -
fatty-acid--CoA ligase (Iso-C15:0) | ATP + CoA + fa3 -> AMP + PPi + Iso-C15:0 CoA | cytosol | 6.2.1.3 | metabat1_59__contig889_1503 | -
fatty-acid--CoA ligase (Iso-C16:0) | ATP + CoA + fa6 -> AMP + PPi + Iso-C16:0 CoA | cytosol | 6.2.1.3 | metabat1_59__contig889_1503 | -
fatty-acid--CoA ligase (Iso-C17:0) | ATP + CoA + fa11 -> AMP + PPi + Iso-C17:0 CoA | cytosol | 6.2.1.3 | metabat1_59__contig889_1503 | -
geranylgeranylglyceryl phosphate synthase | Geranylgeranyl diphosphate + Glycerol-3-phosphate -> H+ + PPi + (S)-3-O-geranylgeranylglyceryl phosphate | cytosol | 2.5.1.41 | metabat1_59__contig889_1613 | -
2-O-(3’-hydroxy)geranyl-3-O-geranyl-sn-glycerol synthase | 3-hydroxy-geranylgeranyl diphosphate + (S)-3-O-geranylgeranylglyceryl phosphate -> PPi + 2-O-(3’-hydroxy)geranyl-3-O-geranyl-sn-glycerol | cytosol | 2.5.1.42 | metabat1_59__contig889_1063 | -
CDP-2-O-(3'-hydroxy)geranyl-3-O-geranyl-sn-glycerol synthase | CTP + 2-O-(3’-hydroxy)geranyl-3-O-geranyl-sn-glycerol -> PPi + CDP-2-O-(3’-hydroxy)geranyl-3-O-geranyl-sn-glycerol | cytosol | - | - | -
CDP-alcohol phosphatidyltransferase (glycerol 1-phosphate) (hydroxy) | Glycerol-3-phosphate + CDP-2-O-(3’-hydroxy)geranyl-3-O-geranyl-sn-glycerol -> H+ + CMP + 2-O-(3'-hydroxy)geranyl-3-O-geranyl-sn-glycerol-1-phospho-3’-sn-glycerol phosphate | cytosol | - | - | -
digeranyl-sn-glycerol-1-phospho-3'-sn-glycerol phosphatase (hydroxy) | H2O + 2-O-(3'-hydroxy)geranyl-3-O-geranyl-sn-glycerol-1-phospho-3’-sn-glycerol phosphate -> Phosphate + 2-O-(3'-hydroxy)geranyl-3-O-geranyl-sn-glycerol-1-phospho-3’-sn-glycerol | cytosol | - | - | -
hydroxyarchaetidylglycerol hydrogenase | 7 H+ + 7 NADPH + 2-O-(3'-hydroxy)geranyl-3-O-geranyl-sn-glycerol-1-phospho-3’-sn-glycerol <-> 7 NADP + 2-O-(3’-hydroxy)phytanyl-3-O-phytanyl-sn-glycerol-1-phospho-3’’-sn-glycerol | cytosol | - | - | -
digeranylgeranylglyceryl phosphate synthase | Geranylgeranyl diphosphate + (S)-3-O-geranylgeranylglyceryl phosphate -> H+ + PPi + digeranylgeranylglyceryl phosphate | cytosol | - | - | -
CDP-2,3-di-O-geranylgeranyl-sn-glycerol synthase | CTP + digeranylgeranylglyceryl phosphate -> PPi + CDP-2,3-digeranylgeranyl-sn-glycerol | cytosol | 2.7.7.67 | metabat1_59__contig889_1322 | -
CDP-alcohol phosphatidyltransferase (glycerol 1-phosphate) | CDP-2,3-digeranylgeranyl-sn-glycerol + Glycerol-3-phosphate -> H+ + CMP + 2,3-di-O-geranyl-sn-glycerol-1-phospho-3’-sn-glycerol phosphate | cytosol | - | - | -
digeranyl-sn-glycerol-1-phospho-3'-sn-glycerol phosphatase | H2O + 2,3-di-O-geranyl-sn-glycerol-1-phospho-3’-sn-glycerol phosphate -> Phosphate + 2,3-di-O-geranyl-sn-glycerol-1-phospho-3’-sn-glycerol | cytosol | - | - | -
archaetidylglycerol hydrogenase | 8 H+ + 8 NADPH + 2,3-di-O-geranyl-sn-glycerol-1-phospho-3’-sn-glycerol <-> 8 NADP + 2,3-di-O-phytanyl-sn-glycerol-1-phospho-3’-sn-glycerol | cytosol | - | - | -
Na+/K+-exchanging ATPase | H2O [cytosol] + ATP [cytosol] + K+ [extracellular space] + Na+ [cytosol] -> H+ [cytosol] + ADP [cytosol] + Phosphate [cytosol] + K+ [cytosol] + Na+ [extracellular space] | several | - | metabat1_59__contig889_1166 | -
fumarate reductase | Fumarate + Menaquinol6 -> Succinate + Menaquinone6 | cytosol | 1.3.5.4 | - | -
3-isopropylmalate dehydratase | 2-Isopropylmalate <-> 3-Isopropylmalate | cytosol | 4.2.1.33 | (metabat1_59__contig889_538 or metabat1_59__contig889_795) and metabat1_59__contig889_794 | -
3-isopropylmalate dehydrogenase | NAD + 3-Isopropylmalate -> CO2 + NADH + 4MOP | cytosol | 1.1.1.85 | metabat1_59__contig889_793 | -
1-4-dihydroxy-2-naphthoate-hexaprenyltransferase | 1-4-Dihydroxy-2-naphthoate + all-trans-Hexaprenyl diphosphate -> CO2 + PPi + 2-[(2E,6E,10E,14E,18E)-3,7,11,15,19,23-hexamethyltetracosa-2,6,10,14,18,22-hexaen-1-yl]naphthalene-1,4-diol | cytosol | 2.5.1.74 | metabat1_59__contig889_372 | -
citrate hydroxymutase | Citrate <-> D-threo-Isocitric acid | cytosol | 4.2.1.3, 4.2.1.4 | metabat1_59__contig889_762 | -
citrate hydroxymutase | Citrate <-> D-erythro-Isocitric acid | cytosol | 4.2.1.3, 4.2.1.4 | metabat1_59__contig889_762 | -
RXN-10953 | H2O + L-myo-Inositol 5-phosphate -> H+ + Phosphate + L-Inositol | cytosol | 3.1.3.25 | metabat1_59__contig889_1285 | -
RXN-10949 | H2O + (1R,2R,3R,4R,5R,6S)-2,3,4,5,6-pentahydroxycyclohexyl phosphate -> Phosphate + L-Inositol | cytosol | 3.1.3.25 | metabat1_59__contig889_1285 | -
glutamine synthetase, putative | NH3 + ATP + Undecaprenyl-diphospho-N-acetylmuramoyl-(N-acetylglucosamine)-L-alanyl-D-glutamyl-L-lysyl-D-alanyl-D-alanine -> H+ + ADP + Phosphate + Undecaprenyl-diphospho-N-acetylmuramoyl-(N-acetylglucosamine)-L-alanyl-D-glutaminyl-L-lysyl-D-alanyl-D-alanine | cytosol | 6.3.1.2 | metabat1_59__contig889_599 | -
glutamine synthetase, putative | NH3 + ATP + Undecaprenyl-diphospho-N-acetylmuramoyl--N-acetylglucosamine-L-ala-D-glu-meso-2-6-diaminopimeloyl-D-ala-D-ala -> H+ + ADP + Phosphate + Undecaprenyl-diphospho-N-acetylmuramoyl-(N-acetylglucosamine)-L-alanyl-D-glutaminyl-meso-2,6-diaminopimeloyl-D-alanyl-D-alanine | cytosol | 6.3.1.2 | metabat1_59__contig889_599 | -
all-trans-heptaprenyl-diphosphate synthase | Isopentenyldiphosphate + all-trans-Hexaprenyl diphosphate -> H+ + PPi + all-trans-Heptaprenyl diphosphate | cytosol | 2.5.1.30 | metabat1_59__contig889_218 | -
Fructose-bisphosphatase | H2O + 1,6-di-O-phosphonato-beta-D-fructofuranose -> Phosphate + D-fructose-6-phosphate | cytosol | 3.1.3.11 | metabat1_59__contig889_491 | -
myo-Inositol Synthesis | H2O + D-glucose-6-phosphate -> Phosphate + L-Inositol | cytosol | 5.5.1.4 | metabat1_59__contig889_1058 or metabat1_59__contig889_1285 | -
S-methyl-5-thioribose-1-phosphate isomerase | 5-Deoxyribose-1-phosphate <-> 5-deoxy-D-ribulose-1-phosphate-c0 | cytosol | 5.3.1.23 | metabat1_59__contig889_310 | -
5-deoxyribulose-1-phosphate aldolase | 5-deoxy-D-ribulose-1-phosphate-c0 <-> Acetaldehyde + Glycerone-phosphate | cytosol | - | - | -
phosphomevalonate dehydratase | 5-phosphomevalonate -> H2O + trans-anhydromevalonate 5-phosphate-c0 | cytosol | - | - | -
anhydromevalonate phosphate decarboxylase | H+ + trans-anhydromevalonate 5-phosphate-c0 -> CO2 + Isopentenyl phosphate | cytosol | 4.1.1.33 | - | -
Isopentenyl phosphate isomerase | Isopentenyl phosphate <-> DMAP | cytosol | 5.3.3.2 | metabat1_59__contig889_220 | -
asparaginyl-tRNA synthase (glutamine-hydrolysing) | 2 H2O + ATP + L-Glutamine + Asp-tRNA(Asn) -> 2 H+ + ADP + Phosphate + L-Glutamate + tRNA(Asn) + L-Asparagine | cytosol | 6.3.5.6 | metabat1_59__contig889_686 and metabat1_59__contig889_890 | -
polyphosphate kinase | ATP + PPi <-> ADP + Triphosphate | cytosol | 2.7.4.1 | - | -
diphosphomevalonate decarboxylase 2 | 5-diphosphomevalonate -> CO2 + methyl-3-hydroxyl diphosphate | cytosol | - | - | -
dimethylallyltranstransferase (3-hydroxy) | Isopentenyldiphosphate + methyl-3-hydroxyl diphosphate -> H+ + PPi + 3-hydroxy-geranyl diphsophate | cytosol | - | - | -
geranyltranstransferase (3-hydroxy) | Isopentenyldiphosphate + 3-hydroxy-geranyl diphsophate -> H+ + PPi + 3-hydroxy-farnesyl diphosphate | cytosol | - | - | -
farnesyltranstransferase (3-hyroxy) | Isopentenyldiphosphate + 3-hydroxy-farnesyl diphosphate -> H+ + PPi + 3-hydroxy-geranylgeranyl diphosphate | cytosol | - | - | -
Nicotinate-nucleotide 5-hydroxybenzimidazole phosphoribosyltransferase | Nicotinate ribonucleotide + 5-hydroxybenzimidazole -> H+ + Niacin + N1-(5-Phospho-alpha-D-ribosyl)-5-hydroxybenzimidazole | cytosol | - | - | -
sulfoethylcysteine synthase | H+ + NADH + 2-(sulfomethyl)thiazolidine-4-carboxylic acid <-> NAD + sulfoethylcysteine | cytosol | - | - | -
threo-iso(homo)2citrate dehydrogenase | NAD + (-)threo-iso(homo)2citrate -> CO2 + NADH + 2-oxoheptanedioic acid | cytosol | - | - | -
threo-iso(homo)3citrate dehydrogenase | NAD + (-)threo-iso(homo)3citrate -> CO2 + NADH + 2-oxooctanedioic acid | cytosol | - | - | -
alpha-ketosubmerate decarboxylase | H+ + 2-oxooctanedioic acid -> CO2 + 7-oxoheptanoic acid | cytosol | - | - | -
L-lactate kinase | ATP + L-Lactate -> H+ + ADP + (2S)-2-(phosphonatooxy)propanoate | cytosol | - | - | -
[1-(2-amino-7-methyl-4-oxo-7,8-dihydro-3H-pteridin-6-yl)]ethyl-(4-aminophenyl)-1-deoxy-D-ribitol 5'-phosphate phosphatase | H2O + [1-(2-amino-7-methyl-4-oxo-7,8-dihydro-3H-pteridin-6-yl)]ethyl-(4-aminophenyl)-1-deoxy-D-ribitol 5'-phosphate-c0 -> Phosphate + [1-(2-amino-7-methyl-4-oxo-7,8-dihydro-3H-pteridin-6-yl)]ethyl-(4-aminophenyl)-1-deoxy-D-ribitol-c0 | cytosol | - | - | -
[1-(2-amino-7-methyl-4-oxo-7,8-dihydro-3H-pteridin-6-yl)]ethyl-(4-aminophenyl)-1-deoxy-D-ribitol ribosyltransferase | PRPP + [1-(2-amino-7-methyl-4-oxo-7,8-dihydro-3H-pteridin-6-yl)]ethyl-(4-aminophenyl)-1-deoxy-D-ribitol-c0 -> H+ + PPi + [1-(2-amino-7-methyl-4-oxo-7,8-dihydro-3H-pteridin-6-yl)]ethyl-(4-aminophenyl)-1-deoxy-5-[1-alpha-D-ribofuranosyl 5-phosphate]-D-ribitol-c0 | cytosol | - | - | -
[1-(2-amino-7-methyl-4-oxo-7,8-dihydro-3H-pteridin-6-yl)]ethyl-(4-aminophenyl)-1-deoxy-5-[1-alpha-D-ribofuranosyl 5-phosphate]-D-ribitol dikinase | ATP + [1-(2-amino-7-methyl-4-oxo-7,8-dihydro-3H-pteridin-6-yl)]ethyl-(4-aminophenyl)-1-deoxy-5-[1-alpha-D-ribofuranosyl 5-phosphate]-D-ribitol-c0 -> H+ + AMP + [1-(2-amino-7-methyl-4-oxo-7,8-dihydro-3H-pteridin-6-yl)]ethyl-(4-aminophenyl)-1-deoxy-5-[1-alpha-D-ribofuranosyl triphosphate]-D-ribitol-c0 | cytosol | - | - | -
rxn90051_c0 | H2O + 4 ATP + 4 Glucose-1-phosphate -> 4 ADP + 4 PPi + glycogen(n-1) | cytosol | - | - | -
1,4-alpha-glucan-branching enzyme | Glucose-1-phosphate + glycogen(n-1) -> Phosphate + Glycogen | cytosol | - | - | -